One subsystem of LPL_RA3 (Devlin-Moyer/macaw), a genome-scale metabolic model of Lactiplantibacillus plantarum WCFS1: 23 reactions and 30 genes.

reaction | equation | compartment | EC | gene rule | PMID
ATP:D-ribose 5-phosphotransferase | ATP + D-Ribose <-> ADP + D-Ribose 5-phosphate | system | 2.7.1.15 | lp_3660 or lp_0500 or lp_2251 | -
ATP:D-ribose-5-phosphate diphosphotransferase | ATP + D-Ribose 5-phosphate <-> AMP + 5-Phospho-alpha-D-ribose 1-diphosphate | system | 2.7.6.1 | lp_0471 or lp_2166 | -
D-ribose-5-phosphate aldose-ketose-isomerase | D-Ribose 5-phosphate <-> D-Ribulose 5-phosphate | system | 5.3.1.6 | lp_0602 | -
6-phospho-D-gluconate:NADP+ 2-oxidoreductase (decarboxylating) | NADP+ + 6-Phospho-D-gluconate <-> NADPH + CO2 + H+ + D-Ribulose 5-phosphate | system | 1.1.1.44, 1.1.1.351 | lp_1541 or lp_1251 | -
D-Ribulose-5-phosphate 3-epimerase | D-Ribulose 5-phosphate <-> D-Xylulose 5-phosphate | system | 5.1.3.1 | lp_1621 | -
D-xylulose 5-phosphate D-glyceraldehyde-3-phosphate-lyase (adding phosphate; acetyl-phosphate-forming) | Orthophosphate + D-Xylulose 5-phosphate <-> H2O + D-Glyceraldehyde 3-phosphate + Acetyl phosphate | system | 4.1.2.9 | lp_2659 or lp_3551 | -
2-deoxy-D-ribose-5-phosphate acetaldehyde-lyase (D-glyceraldehyde-3-phosphate-forming) | 2-Deoxy-D-ribose 5-phosphate <-> Acetaldehyde + D-Glyceraldehyde 3-phosphate | system | 4.1.2.4 | lp_0497 | -
sedoheptulose-7-phosphate:D-glyceraldehyde-3-phosphate glycolaldehyde transferase | D-Glyceraldehyde 3-phosphate + Sedoheptulose 7-phosphate <-> D-Ribose 5-phosphate + D-Xylulose 5-phosphate | system | 2.2.1.1 | lp_3538 or lp_1083 or lp_3135 | -
D-Ribose 1,5-phosphomutase | alpha-D-Ribose 1-phosphate <-> D-Ribose 5-phosphate | system | 5.4.2.2, 5.4.2.7 | lp_0764 | -
beta-D-Fructose 6-phosphate:D-glyceraldehyde-3-phosphate glycolaldehyde transferase | D-Glyceraldehyde 3-phosphate + beta-D-Fructose 6-phosphate <-> D-Xylulose 5-phosphate + D-Erythrose 4-phosphate | system | 2.2.1.1 | lp_3538 or lp_1083 or lp_3135 | -
sedoheptulose-7-phosphate:D-glyceraldehyde-3-phosphate glyceronetransferase | D-Glyceraldehyde 3-phosphate + Sedoheptulose 7-phosphate <-> D-Erythrose 4-phosphate + beta-D-Fructose 6-phosphate | system | 2.2.1.2 | lp_3539 | -
2-dehydro-3-deoxy-6-phospho-D-gluconate D-glyceraldehyde-3-phosphate-lyase (pyruvate-forming) | 2-Dehydro-3-deoxy-6-phospho-D-gluconate <-> Pyruvate + D-Glyceraldehyde 3-phosphate | system | 4.1.2.14, 4.1.2.55 | lp_0252 | -
6-phospho-D-gluconate:NAD+ 2-oxidoreductase (decarboxylating) | NAD+ + 6-Phospho-D-gluconate <-> NADH + CO2 + H+ + D-Ribulose 5-phosphate | system | 1.1.1.343, 1.1.1.351 | lp_1541 or lp_1251 | -
beta-D-Glucose:NAD+ 1-oxoreductase | NAD+ + beta-D-Glucose <-> NADH + H+ + D-Glucono-1,5-lactone | system | 1.1.1.47 | lp_1674 or lp_3033 or lp_3500 or lp_3045 or lp_2764 | -
beta-D-Glucose:NADP+ 1-oxoreductase | NADP+ + beta-D-Glucose <-> NADPH + H+ + D-Glucono-1,5-lactone | system | 1.1.1.47 | lp_1674 or lp_3033 or lp_3500 or lp_3045 or lp_2764 | -
ATP:2-dehydro-3-deoxy-D-gluconate 6-phosphotransferase | ATP + 2-Dehydro-3-deoxy-D-gluconate <-> ADP + 2-Dehydro-3-deoxy-6-phospho-D-gluconate | system | 2.7.1.45, 2.7.1.178 | lp_0253 | -
D-glucosaminate-6-phosphate ammonia-lyase; | D-Glucosaminate-6-phosphate <-> Ammonia + 2-Dehydro-3-deoxy-6-phospho-D-gluconate | system | 4.3.1.29 | lp_0251 | -
D-gluconate:NADP+ 2-oxidoreductase | NADP+ + D-Gluconic acid <-> NADPH + H+ + 2-Keto-D-gluconic acid | system | 1.1.1.215 | lp_0785 or lp_2790 | -
beta-D-glucose-6-phosphate:NADP+ 1-oxoreductase | NADP+ + beta-D-Glucose 6-phosphate <-> NADPH + H+ + D-Glucono-1,5-lactone 6-phosphate | system | 1.1.1.49, 1.1.1.363 | lp_2681 | -
6-Phospho-D-glucono-1,5-lactone lactonohydrolase | H2O + D-Glucono-1,5-lactone 6-phosphate <-> 6-Phospho-D-gluconate | system | 3.1.1.31 | lp_2219 | -
beta-D-glucose-6-phosphate:NAD+ 1-oxidoreductase | NAD+ + beta-D-Glucose 6-phosphate <-> NADH + H+ + D-Glucono-1,5-lactone 6-phosphate | system | 1.1.1.363, 1.1.1.388 | lp_2681 | -
Deoxyribokinase | ADP + 2-Deoxy-D-ribose 5-phosphate <-> ATP + Deoxyribose | system | 2.7.1.15 | lp_3660 or lp_0500 or lp_2251 | -
ATP:(R)-glycerate 2-phosphotransferase | ATP + D-Glycerate <-> ADP + 2-Phospho-D-glycerate | system | 2.7.1.165 | lp_3266 | -

Subsystem: Pentose phosphate pathway